KBase model GCF_000022725.1: genome-scale metabolic model of Bartonella grahamii as4aup

The model has 864 reactions, 842 metabolites and 437 genes. Metabolites by compartment: cytosol 769, extracellular space 73.
The model file names no subsystems; reactions are grouped by the subsystem or pathway that their identifiers have in BiGG, VMH, KEGG or MetaCyc, so a group may be only a fragment of its pathway.

Subsystems (reactions, genes):
- Reactions with no subsystem: 182, 154
- Glycerophospholipid metabolism: 91, 11
- Exchange and demand reactions: 74, 0
- Transport: 46, 25
- Fatty acid biosynthesis: 29, 10
- Purine metabolism: 27, 21
- Pyrimidine metabolism: 26, 25
- Porphyrin and chlorophyll metabolism: 22, 5
- Transport, Inner Membrane: 20, 16
- Lipopolysaccharide biosynthesis: 18, 8
- Glycolysis / Gluconeogenesis: 16, 16
- Glycine, serine and threonine metabolism: 16, 15
- Phenylalanine, tyrosine and tryptophan biosynthesis: 15, 9
- Arginine and proline metabolism: 14, 9
- Ubiquinone and other terpenoid-quinone biosynthesis: 14, 6
- Citrate cycle (TCA cycle): 12, 9
- Terpenoid backbone biosynthesis: 12, 4
- Pantothenate and CoA biosynthesis: 11, 8
- Lipopolysaccharide Biosynthesis / Recycling: 10, 0
- Riboflavin metabolism: 9, 5
- Alanine, aspartate and glutamate metabolism: 9, 8
- Folate biosynthesis: 9, 2
- Pentose phosphate pathway: 9, 9
- Nicotinate and nicotinamide metabolism: 9, 5
- Vitamin B6 metabolism: 8, 6
- Lysine biosynthesis: 8, 5
- Peptidoglycan biosynthesis: 7, 3
- Thiamine metabolism: 7, 6
- Valine, leucine and isoleucine biosynthesis: 7, 3
- One carbon pool by folate: 7, 4
- Inorganic Ion Transport and Metabolism: 6, 8
- Oxidative Phosphorylation: 5, 12
- Histidine metabolism: 5, 2
- Streptomycin biosynthesis: 5, 1
- Pyruvate metabolism: 5, 5
- Amino sugar and nucleotide sugar metabolism: 5, 4
- Glutathione metabolism: 4, 6
- Valine, leucine and isoleucine degradation: 4, 2
- Cysteine and methionine metabolism: 4, 2
- Glyoxylate and dicarboxylate metabolism: 4, 3
- Carotenoid biosynthesis: 3, 1
- Cofactor and Prosthetic Group Biosynthesis: 3, 4
- Propanoate metabolism: 3, 1
- D-Glutamine and D-glutamate metabolism: 3, 3
- Naphthalene degradation: 3, 1
- beta-Alanine metabolism: 3, 2
- glycerol-3-phosphate to cytochrome bo oxidase electron transfer: 2, 1
- Inositol phosphate metabolism: 2, 1
- Methane metabolism: 2, 2
- Carbon fixation in photosynthetic organisms: 2, 2
- superpathway of chorismate metabolism: 2, 1
- Citric Acid Cycle: 2, 4
- D-Alanine metabolism: 2, 1
- Transport, extracellular: 2, 1
- Glycerolipid metabolism: 2, 2
- Lipid A-core biosynthesis (E. coli K-12): 2, 0
- superpathway of (Kdo)2-lipid A biosynthesis: 1, 1
- (aminomethyl)phosphonate degradation: 1, 1
- Polycyclic aromatic hydrocarbon degradation: 1, 1
- Transport, Vacuolar: 1, 0
- Purine and Pyrimidine Biosynthesis: 1, 1
- superpathway of phospholipid biosynthesis I (bacteria): 1, 2
- Peptidoglycan Metabolism: 1, 1
- Pentose and glucuronate interconversions: 1, 1
- superoxide radicals degradation: 1, 2
- Lysine degradation: 1, 0
- Nitrogen metabolism: 1, 1
- Dioxin degradation: 1, 1
- Oxidoreduction of electron transfer metabolites: 1, 14
- ATP biosynthesis: 1, 6
- aerobic respiration I (cytochrome c): 1, 4
- Carbon fixation pathways in prokaryotes: 1, 4
- superpathway of cytosolic glycolysis (plants), pyruvate dehydrogenase and TCA cycle: 1, 3
- Channel-type facilitator: 1, 2
- Nucleotide Metabolism: 1, 1
- superpathway of histidine, purine, and pyrimidine biosynthesis: 1, 1
- Transport, Outer Membrane Porin: 1, 1
- pentose phosphate pathway (oxidative branch) I: 1, 1
- Benzoate degradation: 1, 1
- Valine, leucine, and isoleucine metabolism: 1, 0
- Threonine and Lysine Metabolism: 1, 0
- Sulfur metabolism: 1, 0
- Phenylalanine metabolism: 1, 0
- L-isoleucine degradation I: 1, 0
- Teichoic acid biosynthesis: 1, 0
- Fatty acid synthesis: 1, 0
- L-leucine degradation I: 1, 0
- L-lysine biosynthesis I: 1, 0
- Fructose and mannose metabolism: 1, 0
- long-chain fatty acid activation: 1, 0
- Lipids: 1, 0

Biomass reaction GramNegativeBiomass auto biomass: 35.5403 H2O + 40.1102 ATP + 0.00309647 NAD + 0.00309647 NADP + 0.00309647 CoA + 0.00309647 FAD + 0.00309647 Pyridoxal phosphate + 0.00309647 S-Adenosyl-L-methionine + 0.219088 L-Glutamate + 0.00309647 Heme + 0.00309647 Mn2+ + 0.50987 Glycine + 0.00309647 Zn2+ + 0.427934 L-Alanine + 0.135407 GTP + 0.285438 L-Lysine + 0.200831 L-Aspartate + 0.00309647 GSH + 0.00309647 Sulfate + 0.246697 L-Arginine + 0.0841036 CTP + 0.219088 L-Glutamine + 0.179456 L-Serine + 0.00309647 TPP + 0.00309647 Cu2+ + 0.127801 L-Methionine + 0.0908319 UTP + 0.00309647 Ca2+ + 0.0472019 L-Tryptophan + 0.154519 L-Phenylalanine + 0.120677 L-Tyrosine + 0.0761465 L-Cysteine + 0.00309647 Tetrahydrofolate + 0.00309647 Cl- + 0.375389 L-Leucine + 0.0198681 dATP + 0.00309647 Putrescine + 0.0792636 L-Histidine + 0.184355 L-Proline + 0.200831 L-Asparagine + 0.00309647 Co2+ + 0.352233 L-Valine + 0.211073 L-Threonine + 0.00309647 Calomide + 0.00309647 10-Formyltetrahydrofolate + 0.00309647 K+ + 0.00309647 Riboflavin + 0.0121772 dGTP + 0.00309647 Mg + 0.00309647 Spermidine + 0.241799 L-Isoleucine + 0.00309647 5-Methyltetrahydrofolate + 0.0121772 dCTP + 0.0198681 TTP + 0.00309647 Siroheme + 0.0250106 Bactoprenyl diphosphate + 0.00309647 Fe2+ + 0.00309647 fe3 + 0.00309647 ACP + 0.00309647 2-Demethylmenaquinone 8 + 0.0250106 core oligosaccharide lipid A + 0.00309647 Menaquinone 8 + 0.010648 phosphatidylethanolamine dioctadecanoyl + 0.010648 Phosphatidylglycerol dioctadecanoyl + 0.00309647 Ubiquinone-8 + 0.0250106 Peptidoglycan polymer (n subunits) + 0.010648 Diisoheptadecanoylphosphatidylethanolamine + 0.010648 Dianteisoheptadecanoylphosphatidylethanolamine + 0.010648 Diisoheptadecanoylphosphatidylglycerol + 0.010648 Dianteisoheptadecanoylphosphatidylglycerol + 0.010648 Stearoylcardiolipin (B. subtilis) + 0.010648 Isoheptadecanoylcardiolipin (B. subtilis) + 0.010648 Anteisoheptadecanoylcardiolipin (B. subtilis) + Protein biosynthesis + DNA replication + RNA transcription => 40 ADP + 39.9969 Phosphate + 0.484609 PPi + 40 H+ + 0.00309647 Dimethylbenzimidazole + 0.00309647 Cobinamide + Biomass + 0.00309647 apo-ACP + 0.0250106 Peptidoglycan polymer (n-1 subunits)